Glycolysis / Gluconeogenesis in Microlunatus phosphovorus NM-1
Subsystem of KBase model GCF_000270245.1, a genome-scale metabolic model of Microlunatus phosphovorus NM-1. It holds 19 reactions and 37 genes.
The model file names no subsystems; reactions are grouped by the subsystem or pathway that their identifiers have in BiGG, VMH, KEGG or MetaCyc, so a group may be only a fragment of its pathway.

1. Salicin 6-phosphate glucohydrolase (rxn03482_c0), EC 3.2.1.86
   H2O + Salicin-6P → beta-D-Glucose 6-phosphate + Saligenin  (cytosol)
   Genes: MLP_RS00975

2. beta-D-Glucose 6-phosphate ketol-isomerase (rxn02380_c0), EC 5.3.1.9
   beta-D-Glucose 6-phosphate ⇌ D-fructose-6-phosphate  (cytosol)
   Genes: MLP_RS02425

3. alpha-D-Glucose 6-phosphate ketol-isomerase (rxn01977_c0), EC 5.1.3.15, 5.3.1.9
   D-glucose-6-phosphate ⇌ beta-D-Glucose 6-phosphate  (cytosol)
   Genes: MLP_RS02425

4. D-Glyceraldehyde-3-phosphate:NAD+ oxidoreductase(phosphorylating) (rxn00781_c0), EC 1.2.1.12, 1.2.1.59
   NAD + Phosphate + Glyceraldehyde3-phosphate ⇌ NADH + H+ + 1,3-Bisphospho-D-glycerate  (cytosol)
   Genes: MLP_RS06895

5. ATP:3-phospho-D-glycerate 1-phosphotransferase (rxn01100_c0), EC 2.7.2.3
   ATP + 3-Phosphoglycerate ⇌ ADP + 1,3-Bisphospho-D-glycerate  (cytosol)
   Genes: MLP_RS06900

6. 3-Phospho-D-glyceroyl phosphate phosphohydrolase (rxn01103_c0), EC 3.6.1.7
   H2O + 1,3-Bisphospho-D-glycerate → Phosphate + H+ + 3-Phosphoglycerate  (cytosol)
   Genes: MLP_RS22110

7. 2-Phospho-D-glycerate 2,3-phosphomutase (rxn01106_c0), EC 5.4.2.1, 5.4.2.11, 5.4.2.12
   2-Phospho-D-glycerate ⇌ 3-Phosphoglycerate  (cytosol)
   Genes: MLP_RS22890 and MLP_RS05020

8. (S)-Lactate:NAD+ oxidoreductase (rxn00499_c0), EC 1.1.1.27
   NAD + L-Lactate ⇌ NADH + Pyruvate + H+  (cytosol)
   Genes: MLP_RS06065

9. ATP:pyruvate 2-O-phosphotransferase (rxn00148_c0), EC 2.7.1.40
   ATP + Pyruvate ⇌ ADP + Phosphoenolpyruvate + H+  (cytosol)
   Genes: MLP_RS19885

10. 2-phospho-D-glycerate hydro-lyase (phosphoenolpyruvate-forming) (rxn00459_c0), EC 4.2.1.11
   2-Phospho-D-glycerate ⇌ H2O + Phosphoenolpyruvate  (cytosol)
   Genes: MLP_RS21650

11. pyruvate:thiamin diphosphate acetaldehydetransferase (decarboxylating) (rxn00011_c0), EC 1.2.4.1, 2.2.1.6, 4.1.1.1
   Pyruvate + TPP + H+ → CO2 + 2-Hydroxyethyl-ThPP  (cytosol)
   Genes: (MLP_RS08760 and MLP_RS08755) or MLP_RS15765 or (MLP_RS02070 and MLP_RS02065)

12. 2-(alpha-Hydroxyethyl)thiamine diphosphate:lipoamide (rxn02342_c0), EC 1.2.4.1
   Lipoamide + 2-Hydroxyethyl-ThPP ⇌ TPP + S-Acetyldihydrolipoamide  (cytosol)
   Genes: MLP_RS15765 or (MLP_RS02070 and MLP_RS02065)

13. acetyl-CoA:enzyme N6-(dihydrolipoyl)lysine S-acetyltransferase (rxn01871_c0), EC 2.3.1.12
   Acetyl-CoA + Dihydrolipoamide ⇌ CoA + S-Acetyldihydrolipoamide  (cytosol)
   Genes: MLP_RS19550

14. D-glyceraldehyde-3-phosphate aldose-ketose-isomerase (rxn00747_c0), EC 5.3.1.1
   Glyceraldehyde3-phosphate ⇌ Glycerone-phosphate  (cytosol)
   Genes: MLP_RS13665 or (MLP_RS01535 and MLP_RS06905)

15. Arbutin 6-phosphate glucohydrolase (rxn03481_c0), EC 3.2.1.86
   H2O + Arbutin-6P → Quinol + beta-D-Glucose 6-phosphate  (cytosol)
   Genes: MLP_RS00975

16. Ethanol:NAD+ oxidoreductase (rxn00543_c0), EC 1.1.1.1, 1.1.1.71
   NAD + Ethanol ⇌ NADH + H+ + Acetaldehyde  (cytosol)
   Genes: MLP_RS16385 and MLP_RS14120 and MLP_RS18360 and MLP_RS11075 and MLP_RS01990 and MLP_RS22665 and MLP_RS04560 and MLP_RS18375 and MLP_RS01315

17. Acetaldehyde:NAD+ oxidoreductase (rxn00506_c0), EC 1.2.1.3, 1.2.1.5
   H2O + NAD + Acetaldehyde → NADH + Acetate + 2 H+  (cytosol)
   Genes: MLP_RS05975 and MLP_RS10435 and MLP_RS18525 and MLP_RS13995 and MLP_RS15480 and MLP_RS11930

18. Acetate:CoA ligase (AMP-forming) (rxn00175_c0), EC 6.2.1.1
   ATP + CoA + Acetate ⇌ PPi + AMP + Acetyl-CoA + H+  (cytosol)
   Genes: MLP_RS10730 and MLP_RS24035

19. alpha-D-Glucose 1-phosphate 1,6-phosphomutase (rxn00704_c0), EC 5.4.2.2, 5.4.2.5
   Glucose-1-phosphate ⇌ D-glucose-6-phosphate  (cytosol)
   Genes: MLP_RS14410

Genes: MLP_RS15765, MLP_RS02070, MLP_RS02065, MLP_RS19885, MLP_RS00975, MLP_RS06895, MLP_RS05975, MLP_RS10435, MLP_RS18525, MLP_RS13995, MLP_RS15480, MLP_RS11930, MLP_RS02425, MLP_RS06065, MLP_RS13665, MLP_RS01535, MLP_RS06905, MLP_RS19550, MLP_RS06900, MLP_RS22890, MLP_RS05020, MLP_RS22110, MLP_RS16385, MLP_RS14120, MLP_RS18360, MLP_RS11075, MLP_RS01990, MLP_RS22665, MLP_RS04560, MLP_RS18375, MLP_RS01315, MLP_RS08760, MLP_RS08755, MLP_RS21650, MLP_RS10730, MLP_RS24035, MLP_RS14410